One subsystem of 203275.8 (emmamglass/PATHGENN), a genome-scale metabolic model of Tannerella forsythia 92A2: 3 reactions and 3 genes.
The model file names no subsystems; reactions are grouped by the subsystem or pathway that their identifiers have in BiGG, VMH, KEGG or MetaCyc, so a group may be only a fragment of its pathway.
Identifiers like elz:FCS00_02165 are KEGG genes, often of other species, which seem to stand in for this genome's matching genes.

reaction | equation | compartment | EC | gene rule | PMID
rxn07804 | Trinitrotoluene + 2 NADPH + 2 H+ ⇌ 4-Hydroxylamino-2,6-dinitrotoluene + H2O + 2 NADP | cytosol | 1.-.-.- | elz:FCS00_02165 or poi:BOP93_21200 or mhc:MARHY0331 | -
rxn07807 | 2 NADH + 2 H+ + Trinitrotoluene ⇌ H2O + 2 NAD + 4-Hydroxylamino-2,6-dinitrotoluene | cytosol | 1.-.-.- | elz:FCS00_02165 or poi:BOP93_21200 or mhc:MARHY0331 | -
rxn07832 | 2 NADH + 2 H+ + Trinitrotoluene ⇌ 2-Hydroxylamino-4,6-dinitrotoluene + H2O + 2 NAD | cytosol | 1.-.-.- | elz:FCS00_02165 or poi:BOP93_21200 or mhc:MARHY0331 | -

Subsystem: Nitrotoluene degradation